AGORA2 Escherichia coli 2872800: ROS detoxification
Organism: Escherichia coli 2872800
3 reactions and 9 genes.

1. Superoxide Dismutase (SPODM), EC 1.15.1.1
   2 H+ + 2 superoxide → Hydrogen peroxide + O2  (cytosol)
   Genes: EC2872800_RS02550 or (EC2872800_RS14750 or WP_000007283.1) or EC2872800_RS14795 or WP_001297064.1 or WP_001296937.1
   KEGG R00275; MetaNetX MNXR104498

2. hydrogen peroxide reductase (thioredoxin) (THIORDXi), EC 1.11.1.7
   Hydrogen peroxide + Reduced thioredoxin → 2 H2O + Oxidized thioredoxin  (cytosol)
   Genes: EC2872800_RS03150
   MetaNetX MNXR84323

3. Hydrogen-Peroxide:Hydrogen-Peroxide Oxidoreductase Ec:1.11.1.6 (r0010)
   2 Hydrogen peroxide → 2 H2O + O2  (cytosol)
   Genes: (EC2872800_RS02370 or EC2872800_RS14385) or (EC2872800_RS14385 or EC2872800_RS02370)
   MetaNetX MNXR1045